One subsystem of EMBL GEMs Papillibacter cinnamivorans DSM 12816, a genome-scale metabolic model of Papillibacter cinnamivorans DSM 12816: 27 reactions and 15 genes.
The model file names no subsystems; reactions are grouped by the subsystem or pathway that their identifiers have in BiGG, VMH, KEGG or MetaCyc, so a group may be only a fragment of its pathway.

- 4-Aminobutanoate [extracellular space] + H+ [extracellular space] <-> 4-Aminobutanoate [cytosol] + H+ [cytosol]. 4 aminobutyrate reversible transport in via proton symport, encoded by WP_084235220.1.
- Acetoacetate [extracellular space] + H+ [extracellular space] <-> Acetoacetate [cytosol] + H+ [cytosol]. Acetoacetate transport via proton symport, encoded by WP_084233932.1.
- Acetaldehyde [extracellular space] <-> Acetaldehyde [cytosol]. Acetaldehyde reversible transport, spontaneous (no gene).
- L-Alanine [extracellular space] + H+ [extracellular space] <-> L-Alanine [cytosol] + H+ [cytosol]. L alanine reversible transport via proton symport, encoded by WP_084233451.1.
- L-Alanine [extracellular space] + Sodium [extracellular space] -> L-Alanine [cytosol] + Sodium [cytosol]. Alanine-Sodium symporter, encoded by WP_084233451.1.
- L-Arginine [extracellular space] <-> L-Arginine [cytosol]. ARGtiDF, encoded by WP_084234622.1.
- Butyrate (n-C4:0) [extracellular space] + H+ [extracellular space] <-> Butyrate (n-C4:0) [cytosol] + H+ [cytosol]. Butyrate transport via proton symport, reversible, encoded by WP_084233932.1.
- Benzoate [extracellular space] <-> Benzoate [cytosol]. Benzoate transport (diffusion), spontaneous (no gene).
- 1,5-Diaminopentane [cytosol] + H+ [extracellular space] + L-Lysine [extracellular space] -> H+ [cytosol] + L-Lysine [cytosol] + 1,5-Diaminopentane [extracellular space]. Lysine/Cadaverine antiporter, no gene assigned.
- L-Lysine [extracellular space] <-> L-Lysine [cytosol]. LYStiDF, encoded by WP_084234622.1.
- Citrate [extracellular space] + H+ [extracellular space] -> Citrate [cytosol] + H+ [cytosol]. Citrate reversible transport via symport, encoded by WP_084234069.1.
- CO2 [extracellular space] <-> CO2 [cytosol]. CO2 transporter via diffusion, spontaneous (no gene).
- Glycine [extracellular space] + H+ [extracellular space] <-> Glycine [cytosol] + H+ [cytosol]. Glycine reversible transport via proton symport, encoded by WP_084233451.1.
- H2O [extracellular space] <-> H2O [cytosol]. H2O transport via diffusion, spontaneous (no gene).
- Hydrogen sulfide [extracellular space] <-> Hydrogen sulfide [cytosol]. H2St, spontaneous (no gene).
- H+ [extracellular space] + Potassium [extracellular space] -> H+ [cytosol] + Potassium [cytosol]. Potassium reversible transport  via proton symport, encoded by WP_084233647.1 or (WP_084233647.1 and WP_084233925.1).
- Sodium [cytosol] + H+ [extracellular space] -> H+ [cytosol] + Sodium [extracellular space]. Sodium proton antiporter  HNA is 11, encoded by WP_084235225.1 or WP_084235227.1 or WP_084235230.1.
- Ammonium [extracellular space] <-> Ammonium [cytosol]. Ammonia reversible transport, encoded by WP_084235181.1 or WP_084235619.1 (can also be spontaneous).
- O2 [extracellular space] <-> O2 [cytosol]. O2 transport  diffusion, spontaneous (no gene).
- Ornithine [extracellular space] <-> Ornithine [cytosol]. Ornithine transport via diffusion, encoded by WP_084234622.1.
- H+ [extracellular space] + Phosphate [extracellular space] <-> H+ [cytosol] + Phosphate [cytosol]. Phosphate reversible transport via symport, encoded by WP_084235542.1.
- H+ [extracellular space] + (R)-Pantothenate [extracellular space] <-> H+ [cytosol] + (R)-Pantothenate [cytosol]. Pantothenate reversible transport via proton symport, encoded by WP_084234353.1.
- H+ [extracellular space] + L-Proline [extracellular space] <-> H+ [cytosol] + L-Proline [cytosol]. L proline reversible transport via proton symport, encoded by WP_084234353.1 or WP_084234847.1.
- Sodium [extracellular space] + L-Proline [extracellular space] -> Sodium [cytosol] + L-Proline [cytosol]. Na+/Proline-L symporter, encoded by WP_084234353.1 or WP_084234847.1.
- Pyridoxine [extracellular space] <-> Pyridoxine [cytosol]. Pyridoxine transport via diffusion, no gene assigned.
- Spermidine [cytosol] + H+ [extracellular space] -> H+ [cytosol] + Spermidine [extracellular space]. Spermidine transport out via proton antiport, no gene assigned.
- H+ [extracellular space] + Thiamin [extracellular space] -> H+ [cytosol] + Thiamin [cytosol]. Thiamine transport in via proton symport, no gene assigned.

Subsystem: Transport, extracellular